Isoquinoline alkaloid biosynthesis in Pedobacter saltans (strain ATCC 51119 / DSM 12145 / JCM 21818 / LMG 10337 / NBRC 100064 / NCIMB 13643)
Subsystem of Path2Models BMID000000140509, a genome-scale metabolic model of Pedobacter saltans (strain ATCC 51119 / DSM 12145 / JCM 21818 / LMG 10337 / NBRC 100064 / NCIMB 13643). It holds 2 reactions and 4 genes.
The model assigns no subsystems; reactions are grouped by the KEGG pathway of their KEGG reaction, so a group may be only a fragment of its pathway. Arrows are two-way because the pipeline did not curate directions.

1. L-tyrosine:2-oxoglutarate aminotransferase, EC 2.6.1.1, 2.6.1.5, 2.6.1.57, 2.6.1.9
   2-oxoglutarate + L-tyrosine zwitterion <=> 3-(4-hydroxyphenyl)pyruvate + L-glutamate  (intracellular)
   Genes: Pedsa_0759 or Pedsa_3198 or Pedsa_R0032 or Pedsa_1715

2. L-Tyrosine:oxygen oxidoreductase (deaminating), EC 1.4.3.2
   H(+) + H2O + dioxygen + L-tyrosine zwitterion <=> H(+) + NH4(+) + 3-(4-hydroxyphenyl)pyruvate + hydrogen peroxide  (intracellular)
   Genes: Pedsa_0759 or Pedsa_1715 or Pedsa_3198 or Pedsa_R0032

Genes: Pedsa_0759, Pedsa_3198, Pedsa_R0032, Pedsa_1715